# RNA polymerase - Allobosea sp. 685
KEGG pathway bose03020
Organism: Allobosea sp. 685 (Prokaryotes > Bacteria > Alphaproteobacteria > Allobosea)
Projected from a reference pathway through KEGG orthologs, so not all of it need apply to this organism.
Only part of this genome's gene assignments is listed here.
Class: Genetic Information Processing > Transcription

[Genes]
rpoB (RMR04_11030): DNA-directed RNA polymerase subunit beta [K03043; EC 2.7.7.6]
rpoC (RMR04_11035): DNA-directed RNA polymerase subunit beta' [K03046; EC 2.7.7.6]
rpoZ (RMR04_17430): DNA-directed RNA polymerase subunit omega [K03060; EC 2.7.7.6]
